# Cardiolipin Biosynthesis CL(16:1(9Z)/18:2(9Z,11Z)/16:1(9Z)/18:2(9Z,12Z)) (SMP0210193)

Organism: Homo sapiens
Category: Metabolite Pathway / Metabolic

## Summary
Cardiolipin (CL) is an important component of the inner mitochondrial membrane where it constitutes about 20% of the total lipid composition. It is essential for the optimal function of numerous enzymes that are involved in mitochondrial energy metabolism (Wikipedia). Cardiolipin biosynthesis occurs mainly in the mitochondria, but there also exists an alternative synthesis route for CDP-diacylglycerol that takes place in the endoplasmic reticulum. This second route may supplement this pathway. All membrane-localized enzymes are coloured dark green in the image. First, dihydroxyacetone phosphate (or glycerone phosphate) from glycolysis is used by the cytosolic enzyme glycerol-3-phosphate dehydrogenase [NAD(+)] to synthesize sn-glycerol 3-phosphate. Second, the mitochondrial outer membrane enzyme glycerol-3-phosphate acyltransferase esterifies an acyl-group to the sn-1 position of sn-glycerol 3-phosphate to form 1-acyl-sn-glycerol 3-phosphate (lysophosphatidic acid or LPA). Third, the enzyme 1-acyl-sn-glycerol-3-phosphate acyltransferase converts LPA into phosphatidic acid (PA or 1,2-diacyl-sn-glycerol 3-phosphate) by esterifying an acyl-group to the sn-2 position of the glycerol backbone. PA is then transferred to the inner mitochondrial membrane to continue cardiolipin synthesis. Fourth, magnesium-dependent phosphatidate cytidylyltransferase catalyzes the conversion of PA into CDP-diacylglycerol. Fifth, CDP-diacylglycerol--glycerol-3-phosphate 3-phosphatidyltransferase synthesizes phosphatidylglycerophosphate (PGP). Sixth, phosphatidylglycerophosphatase and protein-tyrosine phosphatase dephosphorylates PGP to form phosphatidylglycerol (PG). Last, cardiolipin synthase catalyzes the synthesis of cardiolipin by transferring a phosphatidyl group from a second CDP-diacylglycerol to PG. It requires a divalent metal cation cofactor.

## References
PMID 16678169, PMID 21173190, PMID 22409430, PMID 18238778, PMID 16460752, PMID 24549054, PMID 7772607, PMID 14702039, PMID 17974005